Path2Models BMID000000141077: Cyanoamino acid metabolism
Organism: Helicobacter bizzozeronii (strain CIII-1)
6 reactions and 5 genes.
The model assigns no subsystems; reactions are grouped by the KEGG pathway of their KEGG reaction, so a group may be only a fragment of its pathway. Arrows are two-way because the pipeline did not curate directions.

- (6R)-5,10-methylenetetrahydrofolate + H2O + glycine <=> L-serine + (6S)-5,6,7,8-tetrahydrofolate in the intracellular. 5,10-Methylenetetrahydrofolate:glycine hydroxymethyltransferase (EC 2.1.2.1), encoded by HBZC1_02050.
- H2O + gamma-Glutamyl-beta-cyanoalanine <=> H(+) + 3-cyano-L-alaninate + L-glutamate in the intracellular. (5-Glutamyl)-peptide:amino-acid 5-glutamyltransferase (EC 2.3.2.2), encoded by HBZC1_08080.
- H2O + gamma-glutamyl-beta-aminopropiononitrile <=> β-aminopropionitrile + L-glutamate in the intracellular. gamma-Glutamyl-beta-aminopropiononitrile amidohydrolase (EC 2.3.2.2), encoded by HBZC1_08080.
- formamide + H2O <=> NH4(+) + formate in the intracellular. Formamide amidohydrolase (EC 3.5.1.49), encoded by HBZC1_11350.
- NH4(+) + L-aspartate(1-) <=> L-asparagine zwitterion + H2O in the intracellular. L-Asparagine amidohydrolase (EC 3.5.1.1, 3.5.1.38, 3.5.5.4), encoded by HBZC1_05200 or HBZC1_12160.
- H(+) + diphosphate(3-) + AMP + L-asparagine zwitterion <=> NH4(+) + ATP + L-aspartate(1-) in the intracellular. L-aspartate:ammonia ligase (AMP-forming) (EC 6.3.1.1, 6.3.5.4), encoded by HBZC1_05200 or HBZC1_12160.